# Metabolic pathways - Brevundimonas sp. M20 (part 3 of 3)
KEGG pathway breu01100
Organism: Brevundimonas sp. M20 (Prokaryotes > Bacteria > Alphaproteobacteria > Brevundimonas)
Projected from a reference pathway through KEGG orthologs, so not all of it need apply to this organism.
Only part of this genome's gene assignments is listed here.

[Further reactions]
- Ubiquinone + NADH + H+ => Ubiquinol + NAD+. Ubiquinone + NADH + H+ + 4 H+ <=> Ubiquinol + NAD+ + 4 H+ (R11945, EC 7.1.1.2). Catalysed by NADH-quinone oxidoreductase subunit E: nuoE (FKQ52_06875); NADH-quinone oxidoreductase subunit F: nuoF (FKQ52_06885); NADH-quinone oxidoreductase subunit H: nuoH (FKQ52_06905); NADH-quinone oxidoreductase subunit I: nuoI (FKQ52_06920); NADH-quinone oxidoreductase subunit K: nuoK (FKQ52_06930); NADH-quinone oxidoreductase subunit L: nuoL (FKQ52_06935); NADH-quinone oxidoreductase subunit N: nuoN (FKQ52_06945).
- Salicylate <=> 2,5-Dihydroxybenzoate. Salicylate + NADH + Oxygen + H+ <=> 2,5-Dihydroxybenzoate + NAD+ + H2O (R07709, EC 1.14.13.172). Catalysed by naphthalene 1,2-dioxygenase ferredoxin component: FKQ52_07270.
- Salicylate <=> 2,5-Dihydroxybenzoate. Salicylate + NADPH + Oxygen + H+ <=> 2,5-Dihydroxybenzoate + NADP+ + H2O (R07710, EC 1.14.13.172). Catalysed by naphthalene 1,2-dioxygenase ferredoxin component: FKQ52_07270.
- 2-Oxoadipate <=> Glutaryl-CoA. 2-Oxoadipate + CoA + NAD+ <=> Glutaryl-CoA + CO2 + NADH + H+ (R01933, EC 1.2.1.-). Catalysed by dihydrolipoyl dehydrogenase: lpdA; 2-oxoglutarate dehydrogenase E2 component (dihydrolipoamide succinyltransferase): odhB.
- 3-Oxostearoyl-[acp] <=> (3R)-3-Hydroxyoctadecanoyl-[acyl-carrier protein]. 3-Oxostearoyl-[acp] + NADPH + H+ <=> (3R)-3-Hydroxyoctadecanoyl-[acyl-carrier protein] + NADP+ (R07763, EC 1.1.1.100). Catalysed by 3-oxoacyl-[acyl-carrier protein] reductase: fabG.
- (3R)-3-Hydroxyoctadecanoyl-[acyl-carrier protein] <=> (2E)-Octadecenoyl-[acp]. (3R)-3-Hydroxyoctadecanoyl-[acyl-carrier protein] <=> (2E)-Octadecenoyl-[acp] + H2O (R07764, EC 2.3.1.-, 4.2.1.-). Catalysed by 3-hydroxyacyl-[acyl-carrier-protein] dehydratase: fabZ.
- Retinol <=> Retinal. Retinol + NAD+ <=> Retinal + NADH + H+ (R02124, EC 1.1.1.1). Catalysed by alcohol dehydrogenase, propanol-preferring: adhP (FKQ52_08165).
- Pantetheine 4'-phosphate <=> Dephospho-CoA. Dephospho-CoA + H2O <=> Pantetheine 4'-phosphate + AMP (R03036, EC 3.6.1.9). Catalysed by nucleoside triphosphate diphosphatase: mazG (FKQ52_07400).
- Acetoacetyl-CoA <=> (S)-3-Hydroxybutanoyl-CoA. (S)-3-Hydroxybutanoyl-CoA + NADP+ <=> Acetoacetyl-CoA + NADPH + H+ (R01976, EC 1.1.1.157). Catalysed by 3-hydroxybutyryl-CoA dehydrogenase: FKQ52_01590.
- L-Glutamate <=> L-Glutamine. L-Glutamine + H2O <=> L-Glutamate + Ammonia (R00256, EC 3.5.1.2, 6.3.5.5). Catalysed by carbamoyl-phosphate synthase large subunit: carB; carbamoyl-phosphate synthase small subunit: carA; phosphoribosylformylglycinamidine synthase subunit PurQ / glutaminase: purQ.
- 2-Oxoglutarate <=> L-Glutamate. 2 L-Glutamate + NADP+ <=> L-Glutamine + 2-Oxoglutarate + NADPH + H+ (R00114, EC 1.4.1.13). Catalysed by glutamate synthase (NADPH) large chain: gltB.
- L-Glutamate <=> (S)-1-Pyrroline-5-carboxylate. (S)-1-Pyrroline-5-carboxylate + NAD+ + 2 H2O <=> L-Glutamate + NADH + H+ (R00707, EC 1.2.1.88). Catalysed by RHH-type transcriptional regulator, proline utilization regulon repressor / proline dehydrogenase / delta 1-pyrroline-5-carboxylate dehydrogenase: putA.
- (4R)-4-Hydroxy-2-oxoglutarate <=> L-erythro-4-Hydroxyglutamate. L-erythro-4-Hydroxyglutamate + 2-Oxoglutarate <=> (4R)-4-Hydroxy-2-oxoglutarate + L-Glutamate (R05052, EC 2.6.1.1). Catalysed by aspartate aminotransferase: FKQ52_09815.
- L-erythro-4-Hydroxyglutamate <=> L-1-Pyrroline-3-hydroxy-5-carboxylate. L-1-Pyrroline-3-hydroxy-5-carboxylate + NAD+ + 2 H2O <=> L-erythro-4-Hydroxyglutamate + NADH + H+ (R04444, EC 1.2.1.88). Catalysed by RHH-type transcriptional regulator, proline utilization regulon repressor / proline dehydrogenase / delta 1-pyrroline-5-carboxylate dehydrogenase: putA.
- L-erythro-4-Hydroxyglutamate <=> L-1-Pyrroline-3-hydroxy-5-carboxylate. L-1-Pyrroline-3-hydroxy-5-carboxylate + NADP+ + 2 H2O <=> L-erythro-4-Hydroxyglutamate + NADPH + H+ (R04445, EC 1.2.1.88). Catalysed by RHH-type transcriptional regulator, proline utilization regulon repressor / proline dehydrogenase / delta 1-pyrroline-5-carboxylate dehydrogenase: putA.
- L-erythro-4-Hydroxyglutamate <=> L-4-Hydroxyglutamate semialdehyde. L-erythro-4-Hydroxyglutamate + NADH + H+ <=> L-4-Hydroxyglutamate semialdehyde + NAD+ + H2O (R05051, EC 1.2.1.88). Catalysed by RHH-type transcriptional regulator, proline utilization regulon repressor / proline dehydrogenase / delta 1-pyrroline-5-carboxylate dehydrogenase: putA.
- Acetate <=> Acetyl adenylate. ATP + Acetate <=> Diphosphate + Acetyl adenylate (R00316, EC 6.2.1.1). Catalysed by acetyl-CoA synthetase: acs.
- Acetyl adenylate <=> Acetyl-CoA. Acetyl adenylate + CoA <=> AMP + Acetyl-CoA (R00236, EC 6.2.1.1). Catalysed by acetyl-CoA synthetase: acs.
- alpha-D-Ribose 1,2-cyclic phosphate 5-phosphate <=> D-Ribose 1,5-bisphosphate. alpha-D-Ribose 1,2-cyclic phosphate 5-phosphate + H2O <=> D-Ribose 1,5-bisphosphate (R10205, EC 3.1.4.55). Catalysed by phosphoribosyl 1,2-cyclic phosphate phosphodiesterase: FKQ52_09030.
- Pyruvate <=> Acetyl-CoA. Pyruvate + CoA + NAD+ <=> Acetyl-CoA + CO2 + NADH + H+ (R00209, EC 1.2.1.104). Catalysed by pyruvate dehydrogenase E1 component subunit alpha: pdhA (FKQ52_07485); dihydrolipoyl dehydrogenase: lpdA.
- Pyruvate <=> L-Cysteine. L-Cysteine + H2O <=> Hydrogen sulfide + Pyruvate + Ammonia (R00782, EC 4.4.1.1, 4.4.1.13). Catalysed by cystathionine gamma-lyase: FKQ52_06030; cysteine-S-conjugate beta-lyase: metC.
- L-Cystine <=> Thiocysteine. L-Cystine + H2O <=> Pyruvate + Ammonia + Thiocysteine (R02408, EC 4.4.1.1, 4.4.1.13). Catalysed by cystathionine gamma-lyase: FKQ52_06030; cysteine-S-conjugate beta-lyase: metC.
- L-Cysteate <=> 3-Sulfopyruvate. L-Cysteate + 2-Oxoglutarate <=> 3-Sulfopyruvate + L-Glutamate (R02433, EC 2.6.1.1). Catalysed by aspartate aminotransferase: FKQ52_09815.
- Pyruvate <=> Mercaptopyruvate. Mercaptopyruvate + Thioredoxin <=> Hydrogen sulfide + Pyruvate + Thioredoxin disulfide (R03105, EC 2.8.1.2). Catalysed by thiosulfate/3-mercaptopyruvate sulfurtransferase: sseA (FKQ52_09105).
- 3-Sulfinylpyruvate <=> 3-Sulfino-L-alanine. 3-Sulfino-L-alanine + 2-Oxoglutarate <=> 3-Sulfinylpyruvate + L-Glutamate (R02619, EC 2.6.1.1). Catalysed by aspartate aminotransferase: FKQ52_09815.
- Mercaptopyruvate <=> L-Cysteine. L-Cysteine + 2-Oxoglutarate <=> Mercaptopyruvate + Glutamate (R00896, EC 2.6.1.1). Catalysed by aspartate aminotransferase: FKQ52_09815.
- Phosphoenolpyruvate <=> Pyruvate. Nucleoside triphosphate + Pyruvate <=> NDP + Phosphoenolpyruvate (R02320, EC 2.7.1.40). Catalysed by pyruvate kinase: pyk.
- 2-Oxoglutarate <=> Succinyl-CoA. 2-Oxoglutarate + CoA + NAD+ <=> Succinyl-CoA + CO2 + NADH + H+ (R08549, EC 1.2.1.105). Catalysed by dihydrolipoyl dehydrogenase: lpdA; 2-oxoglutarate dehydrogenase E2 component (dihydrolipoamide succinyltransferase): odhB.
- D-Glutamate <=> D-Glutamine. D-Glutamine + H2O <=> D-Glutamate + Ammonia (R01579, EC 3.5.1.2). Catalysed by phosphoribosylformylglycinamidine synthase subunit PurQ / glutaminase: purQ.
- (S)-3-Hydroxyisobutyrate <=> (S)-Methylmalonate semialdehyde. (S)-3-Hydroxyisobutyrate + NAD+ <=> (S)-Methylmalonate semialdehyde + NADH + H+ (R05066, EC 1.1.1.31). Catalysed by 3-hydroxyisobutyrate dehydrogenase: mmsB (FKQ52_08995).
- (S)-Methylmalonate semialdehyde <=> Propanoyl-CoA. (S)-Methylmalonate semialdehyde + CoA + NAD+ <=> Propanoyl-CoA + CO2 + NADH + H+ (R00935, EC 1.2.1.27). Catalysed by malonate-semialdehyde dehydrogenase (acetylating) / methylmalonate-semialdehyde dehydrogenase: FKQ52_15565.
- 2,5-Dihydroxybenzoate <=> Maleylpyruvate. 2,5-Dihydroxybenzoate + Oxygen <=> Maleylpyruvate (R02656, EC 1.13.11.4). Catalysed by gentisate 1,2-dioxygenase: gtdA (FKQ52_07275).
- L-Phenylalanine <=> 2-Phenylacetamide. L-Phenylalanine + Oxygen <=> 2-Phenylacetamide + CO2 (R00698, EC 1.11.1.21). Catalysed by catalase-peroxidase: katG (FKQ52_00965).
- 4-Coumaryl alcohol <=> p-Hydroxyphenyl lignin (R04007, EC 1.11.1.21). Catalysed by catalase-peroxidase: katG.
- Coniferyl alcohol <=> Guaiacyl lignin (R02596, EC 1.11.1.21). Catalysed by catalase-peroxidase: katG.
- Sinapyl alcohol <=> Syringyl lignin (R03919, EC 1.11.1.21). Catalysed by catalase-peroxidase: katG.
- Itaconate <=> Itaconyl-CoA. ATP + Itaconate + CoA <=> ADP + Orthophosphate + Itaconyl-CoA (R02404, EC 6.2.1.5). Catalysed by succinyl-CoA synthetase alpha subunit: sucD; succinyl-CoA synthetase beta subunit: sucC.
- GTP <=> GMP. GTP + H2O <=> GMP + Diphosphate (R00426, EC 3.6.1.9). Catalysed by nucleoside triphosphate diphosphatase: mazG.
- GTP <=> Guanosine 3'-diphosphate 5'-triphosphate. ATP + GTP <=> AMP + Guanosine 3'-diphosphate 5'-triphosphate (R00429, EC 2.7.6.5). Catalysed by GTP diphosphokinase / guanosine-3',5'-bis(diphosphate) 3'-diphosphatase: FKQ52_07655.
- Guanosine 3'-diphosphate 5'-triphosphate <=> Guanosine 3',5'-bis(diphosphate). Guanosine 3'-diphosphate 5'-triphosphate + H2O <=> Guanosine 3',5'-bis(diphosphate) + Orthophosphate (R03409, EC 3.6.1.11, 3.6.1.40). Catalysed by exopolyphosphatase / guanosine-5'-triphosphate,3'-diphosphate pyrophosphatase: FKQ52_09575.
- Guanosine 3',5'-bis(diphosphate) <=> GDP. Guanosine 3',5'-bis(diphosphate) + H2O <=> GDP + Diphosphate (R00336, EC 3.1.7.2). Catalysed by GTP diphosphokinase / guanosine-3',5'-bis(diphosphate) 3'-diphosphatase: FKQ52_07655.
- GDP <=> GTP. GTP + Pyruvate <=> GDP + Phosphoenolpyruvate (R00430, EC 2.7.1.40). Catalysed by pyruvate kinase: pyk.
- Xanthosine 5'-phosphate <=> Xanthosine. Xanthosine 5'-phosphate + H2O <=> Xanthosine + Orthophosphate (R02719, EC 3.1.3.5). Catalysed by 5'/3'-nucleotidase: surE.
- dGTP <=> dGMP. dGTP + H2O <=> dGMP + Diphosphate (R01855, EC 3.6.1.-). Catalysed by XTP/dITP diphosphohydrolase: rdgB (FKQ52_16015).
- Deoxyguanosine <=> dGMP. dGMP + H2O <=> Deoxyguanosine + Orthophosphate (R01968, EC 3.1.3.5). Catalysed by 5'/3'-nucleotidase: surE.
- Thiosulfate <=> Sulfite. Thiosulfate + Cyanide ion <=> Sulfite + Thiocyanate (R01931, EC 2.8.1.1). Catalysed by thiosulfate/3-mercaptopyruvate sulfurtransferase: sseA.
- Adenosine <=> Adenine. Adenosine + Orthophosphate <=> Adenine + alpha-D-Ribose 1-phosphate (R01561, EC 2.4.2.1). Catalysed by purine-nucleoside/S-methyl-5'-thioadenosine phosphorylase / adenosine deaminase: pgeF.
- ATP <=> AMP. ATP + H2O <=> AMP + Diphosphate (R00087, EC 3.6.1.9). Catalysed by nucleoside triphosphate diphosphatase: mazG.
- dATP <=> dADP. dATP + Pyruvate <=> dADP + Phosphoenolpyruvate (R01138, EC 2.7.1.40). Catalysed by pyruvate kinase: pyk.
- dAMP <=> Deoxyadenosine. dAMP + H2O <=> Deoxyadenosine + Orthophosphate (R02088, EC 3.1.3.5). Catalysed by 5'/3'-nucleotidase: surE.
- Dimethylallyl diphosphate <=> tRNA containing 6-isopentenyladenosine. Dimethylallyl diphosphate + tRNA adenine <=> Diphosphate + tRNA containing 6-isopentenyladenosine (R01122, EC 2.5.1.75). Catalysed by tRNA dimethylallyltransferase: miaA (FKQ52_10180).
- beta-D-Glucose <=> beta-D-Glucose 6-phosphate. ATP + beta-D-Glucose <=> ADP + beta-D-Glucose 6-phosphate (R01600, EC 2.7.1.2). Catalysed by glucokinase: glk.
- CTP <=> CMP. CTP + H2O <=> CMP + Diphosphate (R00515, EC 3.6.1.9). Catalysed by nucleoside triphosphate diphosphatase: mazG.
- CMP <=> Cytidine. CMP + H2O <=> Cytidine + Orthophosphate (R00511, EC 3.1.3.5). Catalysed by 5'/3'-nucleotidase: surE.
- CMP <=> Cytidine. ATP + Cytidine <=> ADP + CMP (R00513, EC 2.7.1.48). Catalysed by uridine kinase: FKQ52_06415.
- CMP <=> Cytidine. UTP + Cytidine <=> UDP + CMP (R00516). Catalysed by uridine kinase: FKQ52_06415.
- CMP <=> Cytidine. GTP + Cytidine <=> GDP + CMP (R00517, EC 2.7.1.48). Catalysed by uridine kinase: FKQ52_06415.
- CMP <=> Cytidine. dATP + Cytidine <=> dADP + CMP (R01548). Catalysed by uridine kinase: FKQ52_06415.
- CMP <=> Cytidine. dGTP + Cytidine <=> dGDP + CMP (R02091). Catalysed by uridine kinase: FKQ52_06415.
- CMP <=> Cytidine. dCTP + Cytidine <=> dCDP + CMP (R02371). Catalysed by uridine kinase: FKQ52_06415.
- CMP <=> Cytidine. dUTP + Cytidine <=> dUDP + CMP (R02372). Catalysed by uridine kinase: FKQ52_06415.
- Chitobiose <=> N-Acetyl-D-glucosamine. Chitobiose + H2O <=> 2 N-Acetyl-D-glucosamine (R00022, EC 3.2.1.52). Catalysed by beta-N-acetylhexosaminidase: nagZ (FKQ52_11970).
- UMP <=> UTP. UTP + H2O <=> UMP + Diphosphate (R00662, EC 3.6.1.9). Catalysed by nucleoside triphosphate diphosphatase: mazG.
- UMP <=> Uridine. UMP + H2O <=> Uridine + Orthophosphate (R00963, EC 3.1.3.5). Catalysed by 5'/3'-nucleotidase: surE.
- UMP <=> Uridine. UTP + Uridine <=> UDP + UMP (R00967). Catalysed by uridine kinase: FKQ52_06415.
- UMP <=> Uridine. GTP + Uridine <=> GDP + UMP (R00968, EC 2.7.1.48). Catalysed by uridine kinase: FKQ52_06415.
- UMP <=> Uridine. ITP + Uridine <=> IDP + UMP (R00970). Catalysed by uridine kinase: FKQ52_06415.
- UMP <=> Uridine. dGTP + Uridine <=> dGDP + UMP (R01880). Catalysed by uridine kinase: FKQ52_06415.
- UMP <=> Uridine. dTTP + Uridine <=> dTDP + UMP (R02097). Catalysed by uridine kinase: FKQ52_06415.
- UMP <=> Uridine. dCTP + Uridine <=> dCDP + UMP (R02327). Catalysed by uridine kinase: FKQ52_06415.
- UMP <=> Uridine. dUTP + Uridine <=> dUDP + UMP (R02332). Catalysed by uridine kinase: FKQ52_06415.
- Riboflavin <=> FMN. FMN + H2O <=> Riboflavin + Orthophosphate (R00548, EC 3.1.3.2). Catalysed by acid phosphatase (class A): FKQ52_14755.
- Menaquinone <=> Menaquinol. Menaquinone + H+ + NADH <=> Menaquinol + NAD+ (R02964, EC 1.6.5.2). Catalysed by NAD(P)H dehydrogenase (quinone): wrbA (FKQ52_07420).
- Links Ubiquinol and Ubiquinone. 2 Ubiquinol + Oxygen + 4 H+ <=> 2 Ubiquinone + 2 H2O + 4 H+ (R11325, EC 7.1.1.7). Catalysed by cytochrome bd ubiquinol oxidase subunit II: cydB (FKQ52_11680).
- Undecaprenyl-diphospho-N-acetylmuramoyl-L-alanyl-D-glutamyl-meso-2,6-diaminopimeloyl-D-alanyl-D-alanine <=> Undecaprenyl-diphospho-N-acetylmuramoyl-(N-acetylglucosamine)-L-alanyl-D-glutamyl-meso-2,6-diaminopimeloyl-D-alanyl-D-alanine. Undecaprenyl-diphospho-N-acetylmuramoyl-L-alanyl-D-glutamyl-meso-2,6-diaminopimeloyl-D-alanyl-D-alanine + UDP-N-acetyl-alpha-D-glucosamine <=> Undecaprenyl-diphospho-N-acetylmuramoyl-(N-acetylglucosamine)-L-alanyl-D-glutamyl-meso-2,6-diaminopimeloyl-D-alanyl-D-alanine + UDP (R05032, EC 2.4.1.227). Catalysed by UDP-N-acetylglucosamine--N-acetylmuramyl-(pentapeptide) pyrophosphoryl-undecaprenol N-acetylglucosamine transferase: murG (FKQ52_12255).
- UDP-glucose <=> D-Glucose 1-phosphate. UDP-glucose + H2O <=> UMP + D-Glucose 1-phosphate (R00287, EC 3.6.1.9). Catalysed by nucleoside triphosphate diphosphatase: mazG.
- UDP-glucose <=> alpha,alpha'-Trehalose 6-phosphate. UDP-glucose + alpha-D-Glucose 6-phosphate <=> UDP + alpha,alpha'-Trehalose 6-phosphate (R02737, EC 2.4.1.15). Catalysed by trehalose 6-phosphate synthase: otsA (FKQ52_14430).
- alpha,alpha'-Trehalose 6-phosphate <=> alpha,alpha-Trehalose. alpha,alpha'-Trehalose 6-phosphate + H2O <=> alpha,alpha-Trehalose + Orthophosphate (R02778, EC 3.1.3.12). Catalysed by trehalose 6-phosphate phosphatase: otsB (FKQ52_14440).
- Cellulose <=> Cellodextrin. Cellulose + H2O <=> Cellulose + Cellodextrin (R11307, EC 3.2.1.4). Catalysed by endoglucanase: FKQ52_09255.
- Cellodextrin <=> Cellobiose (R11308, EC 3.2.1.4). Catalysed by endoglucanase: FKQ52_09255.
- O-Succinyl-L-homoserine <=> 2-Oxobutanoate. O-Succinyl-L-homoserine + H2O <=> 2-Oxobutanoate + Succinate + Ammonia (R00999, EC 2.5.1.48). Catalysed by cystathionine gamma-synthase: metB.
- O-Succinyl-L-homoserine <=> L-Homocysteine. O-Succinyl-L-homoserine + Hydrogen sulfide <=> L-Homocysteine + Succinate (R01288, EC 2.5.1.48). Catalysed by cystathionine gamma-synthase: metB.
- 3-Hydroxyanthranilate <=> Cinnavalininate. 2 3-Hydroxyanthranilate + 4 Oxygen <=> Cinnavalininate + 2 Superoxide + 2 Hydrogen peroxide + 2 H+ (R02670, EC 1.11.1.21). Catalysed by catalase-peroxidase: katG.
- Nicotinate D-ribonucleotide <=> Deamino-NAD+. Deamino-NAD+ + H2O <=> AMP + Nicotinate D-ribonucleotide (R03004, EC 3.6.1.22, 3.6.1.9). Catalysed by NAD+ diphosphatase: nudC (FKQ52_14655); nucleoside triphosphate diphosphatase: mazG.
- Nicotinate D-ribonucleotide <=> Nicotinate D-ribonucleoside. Nicotinate D-ribonucleotide + H2O <=> Nicotinate D-ribonucleoside + Orthophosphate (R03346, EC 3.1.3.5). Catalysed by 5'/3'-nucleotidase: surE.
- dGDP <=> dGTP. dGTP + Pyruvate <=> dGDP + Phosphoenolpyruvate (R01858, EC 2.7.1.40). Catalysed by pyruvate kinase: pyk.
- L-Alanine <=> Pyruvate. L-Alanine + NAD+ + H2O <=> Pyruvate + Ammonia + NADH + H+ (R00396, EC 1.4.1.1). Catalysed by alanine dehydrogenase: ald (FKQ52_15645).
- L-Alanine <=> D-Alanine (R00401, EC 5.1.1.1). Catalysed by alanine racemase: alr (FKQ52_08340).
- Pyridoxal phosphate <=> Pyridoxamine phosphate. Pyridoxamine phosphate + H2O + Oxygen <=> Pyridoxal phosphate + Ammonia + Hydrogen peroxide (R00277, EC 1.4.3.5). Catalysed by pyridoxamine 5'-phosphate oxidase: pdxH.
- 2-Dehydro-3-deoxy-D-gluconate <=> (4S)-4,6-Dihydroxy-2,5-dioxohexanoate. 2-Dehydro-3-deoxy-D-gluconate + NAD+ <=> (4S)-4,6-Dihydroxy-2,5-dioxohexanoate + NADH + H+ (R01542, EC 1.1.1.127). Catalysed by 2-dehydro-3-deoxy-D-gluconate 5-dehydrogenase: kduD (FKQ52_03125).
- O-Phospho-L-serine <=> L-Cysteine. O-Phospho-L-serine + Hydrogen sulfide <=> L-Cysteine + Orthophosphate (R07274, EC 2.5.1.47). Catalysed by cysteine synthase: cysK.
- dTTP <=> dTMP. dTTP + H2O <=> dTMP + Diphosphate (R11323, EC 3.6.1.9). Catalysed by nucleoside triphosphate diphosphatase: mazG.
- Thymidine <=> dTMP. dTMP + H2O <=> Thymidine + Orthophosphate (R01569, EC 3.1.3.5). Catalysed by 5'/3'-nucleotidase: surE.
- S-Formylglutathione <=> Formate. S-Formylglutathione + H2O <=> Formate + Glutathione (R00527, EC 3.1.2.12). Catalysed by S-formylglutathione hydrolase: fghA (FKQ52_03790).
- 5-Oxoproline <=> L-Glutamate. ATP + 5-Oxoproline + 2 H2O <=> ADP + Orthophosphate + L-Glutamate (R00251, EC 3.5.2.9). Catalysed by 5-oxoprolinase (ATP-hydrolysing): FKQ52_07135.
- Propanoate <=> Propanoyl-CoA. ATP + Propanoate + CoA <=> AMP + Diphosphate + Propanoyl-CoA (R00925, EC 6.2.1.1). Catalysed by acetyl-CoA synthetase: acs.
- N-Carbamoylputrescine <=> Putrescine. N-Carbamoylputrescine + H2O <=> Putrescine + CO2 + Ammonia (R01152, EC 3.5.1.53). Catalysed by N-carbamoylputrescine amidase: aguB (FKQ52_14760).
- 3,4-Dihydroxymandelaldehyde <=> 3,4-Dihydroxyphenylethyleneglycol. 3,4-Dihydroxyphenylethyleneglycol + NAD+ <=> 3,4-Dihydroxymandelaldehyde + NADH + H+ (R04880, EC 1.1.1.1). Catalysed by alcohol dehydrogenase, propanol-preferring: adhP.
- L-Glutamate 5-semialdehyde <=> L-Glutamate. L-Glutamate 5-semialdehyde + NAD+ + H2O <=> L-Glutamate + NADH + H+ (R00245, EC 1.2.1.88). Catalysed by RHH-type transcriptional regulator, proline utilization regulon repressor / proline dehydrogenase / delta 1-pyrroline-5-carboxylate dehydrogenase: putA.
- 3'-Phosphoadenylyl sulfate <=> Adenylyl sulfate. 3'-Phosphoadenylyl sulfate + H2O <=> Adenylyl sulfate + Orthophosphate (R00508, EC 3.1.3.7). Catalysed by 3'(2'), 5'-bisphosphate nucleotidase: cysQ (FKQ52_03315).
- sn-Glycerol 3-phosphate <=> Glycerol. ATP + Glycerol <=> ADP + sn-Glycerol 3-phosphate (R00847, EC 2.7.1.30). Catalysed by glycerol kinase: glpK (FKQ52_16155).
- sn-Glycerol 3-phosphate <=> 1-Acyl-sn-glycerol 3-phosphate. Acyl phosphate + sn-Glycerol 3-phosphate <=> 1-Acyl-sn-glycerol 3-phosphate + Orthophosphate (R12241, EC 2.3.1.275). Catalysed by acyl phosphate:glycerol-3-phosphate acyltransferase: plsY (FKQ52_08215).
- CDP-diacylglycerol <=> Phosphatidylglycerophosphate. CDP-diacylglycerol + sn-Glycerol 3-phosphate <=> CMP + Phosphatidylglycerophosphate (R01801, EC 2.7.8.5). Catalysed by CDP-diacylglycerol---glycerol-3-phosphate 3-phosphatidyltransferase: pgsA (FKQ52_13245).
- D-Glucose 6-phosphate <=> D-Glucose. ATP + D-Glucose <=> ADP + D-Glucose 6-phosphate (R00299, EC 2.7.1.2). Catalysed by glucokinase: glk.
- Glutathione disulfide <=> Glutathione. 2 Glutathione + NADP+ <=> Glutathione disulfide + NADPH + H+ (R00115, EC 1.8.1.7). Catalysed by glutathione reductase (NADPH): gor (FKQ52_08265).
- Peptide <=> L-Proline. Peptide + H2O <=> L-Proline + Peptide (R00135, EC 3.4.11.5). Catalysed by proline iminopeptidase: pip (FKQ52_09755).
- (R)-Malate <=> Pyruvate. (R)-Malate + NAD+ <=> Pyruvate + CO2 + NADH + H+ (R00215, EC 1.1.1.83). Catalysed by tartrate dehydrogenase/decarboxylase / D-malate dehydrogenase: FKQ52_08530.
- ITP <=> IMP. ITP + H2O <=> IMP + Diphosphate (R00720, EC 3.6.1.66). Catalysed by XTP/dITP diphosphohydrolase: rdgB; nucleoside triphosphate diphosphatase: mazG.
- Ethanol <=> Acetaldehyde. Ethanol + NAD+ <=> Acetaldehyde + NADH + H+ (R00754, EC 1.1.1.1). Catalysed by alcohol dehydrogenase, propanol-preferring: adhP.
- D-Ribose <=> D-Ribose 5-phosphate. ATP + D-Ribose <=> ADP + D-Ribose 5-phosphate (R01051, EC 2.7.1.15). Catalysed by ribokinase: FKQ52_02590.
- D-Xylose <=> D-Xylonolactone. D-Xylose + NAD+ <=> D-Xylonolactone + NADH + H+ (R01429, EC 1.1.1.175). Catalysed by D-xylose 1-dehydrogenase: FKQ52_04770.
- Deoxycytidine <=> dCMP. dCMP + H2O <=> Deoxycytidine + Orthophosphate (R01664, EC 3.1.3.5). Catalysed by 5'/3'-nucleotidase: surE.
- Pyridoxal <=> Pyridoxamine. Pyridoxamine + H2O + Oxygen <=> Pyridoxal + Ammonia + Hydrogen peroxide (R01710, EC 1.4.3.5). Catalysed by pyridoxamine 5'-phosphate oxidase: pdxH.
- Pyridoxal <=> Pyridoxine. Pyridoxine + Oxygen <=> Pyridoxal + Hydrogen peroxide (R01711, EC 1.4.3.5). Catalysed by pyridoxamine 5'-phosphate oxidase: pdxH.
- O-Acetyl-L-homoserine <=> L-Homoserine. Acetyl-CoA + L-Homoserine <=> CoA + O-Acetyl-L-homoserine (R01776, EC 2.3.1.31). Catalysed by homoserine O-acetyltransferase/O-succinyltransferase: FKQ52_03150.
- O-Acetyl-L-homoserine <=> L-Homocysteine. O-Acetyl-L-homoserine + Thiosulfate + Thioredoxin + H+ <=> L-Homocysteine + Sulfite + Thioredoxin disulfide + Acetate (R02026). Catalysed by cystathionine gamma-synthase: metB.
- Mannitol <=> D-Mannitol 1-phosphate. D-Mannitol 1-phosphate + H2O <=> Mannitol + Orthophosphate (R02167, EC 3.1.3.22). Catalysed by mannitol-1-/sugar-/sorbitol-6-phosphatase: FKQ52_14690.
- Nicotinamide-beta-riboside <=> Nicotinamide D-ribonucleotide. Nicotinamide D-ribonucleotide + H2O <=> Nicotinamide-beta-riboside + Orthophosphate (R02323, EC 3.1.3.5). Catalysed by 5'/3'-nucleotidase: surE.
- Nicotinamide D-ribonucleotide <=> NAD+. NAD+ + H2O <=> AMP + Nicotinamide D-ribonucleotide (R00103, EC 3.6.1.22, 3.6.1.9). Catalysed by NAD+ diphosphatase: nudC; nucleoside triphosphate diphosphatase: mazG.
- Nicotinamide D-ribonucleotide <=> NAD+. ATP + Nicotinamide D-ribonucleotide <=> Diphosphate + NAD+ (R00137, EC 2.7.7.18). Catalysed by nicotinate-nucleotide adenylyltransferase: FKQ52_15670.
- Deoxyuridine <=> dUMP. dUMP + H2O <=> Deoxyuridine + Orthophosphate (R02102, EC 3.1.3.5). Catalysed by 5'/3'-nucleotidase: surE.
- 2-Deoxy-D-ribose 5-phosphate <=> Deoxyribose. 2-Deoxy-D-ribose 5-phosphate + ADP <=> Deoxyribose + ATP (R02750, EC 2.7.1.15). Catalysed by ribokinase: FKQ52_02590.
- 3-Oxoacyl-[acyl-carrier protein] <=> (3R)-3-Hydroxyacyl-[acyl-carrier protein]. (3R)-3-Hydroxyacyl-[acyl-carrier protein] + NADP+ <=> 3-Oxoacyl-[acyl-carrier protein] + NADPH + H+ (R02767, EC 1.1.1.100). Catalysed by 3-oxoacyl-[acyl-carrier protein] reductase: fabG.
- (3R)-3-Hydroxyacyl-[acyl-carrier protein] <=> trans-2,3-Dehydroacyl-[acyl-carrier protein]. (3R)-3-Hydroxyacyl-[acyl-carrier protein] <=> trans-2,3-Dehydroacyl-[acyl-carrier protein] + H2O (R10208, EC 4.2.1.59). Catalysed by 3-hydroxyacyl-[acyl-carrier protein] dehydratase / trans-2-decenoyl-[acyl-carrier protein] isomerase: fabA; 3-hydroxyacyl-[acyl-carrier-protein] dehydratase: fabZ.
- MurAc(oyl-L-Ala-D-gamma-Glu-L-Lys-D-Ala-D-Ala)-diphospho-undecaprenol <=> Undecaprenyl-diphospho-N-acetylmuramoyl-(N-acetylglucosamine)-L-alanyl-gamma-D-glutamyl-L-lysyl-D-alanyl-D-alanine. MurAc(oyl-L-Ala-D-gamma-Glu-L-Lys-D-Ala-D-Ala)-diphospho-undecaprenol + UDP-N-acetyl-alpha-D-glucosamine <=> Undecaprenyl-diphospho-N-acetylmuramoyl-(N-acetylglucosamine)-L-alanyl-gamma-D-glutamyl-L-lysyl-D-alanyl-D-alanine + UDP (R05662, EC 2.4.1.227). Catalysed by UDP-N-acetylglucosamine--N-acetylmuramyl-(pentapeptide) pyrophosphoryl-undecaprenol N-acetylglucosamine transferase: murG.
- XTP <=> Xanthosine 5'-phosphate. XTP + H2O <=> Xanthosine 5'-phosphate + Diphosphate (R02720, EC 3.6.1.66). Catalysed by XTP/dITP diphosphohydrolase: rdgB.
- O-Acetyl-L-homoserine <=> L-Cystathionine. O-Acetyl-L-homoserine + L-Cysteine <=> L-Cystathionine + Acetate (R03217, EC 2.5.1.48). Catalysed by cystathionine gamma-synthase: metB.
- 3'-AMP <=> Adenosine. 3'-AMP + H2O <=> Adenosine + Orthophosphate (R01562, EC 3.1.3.6). Catalysed by 5'/3'-nucleotidase: surE.
- 3'-UMP <=> Uridine. 3'-UMP + H2O <=> Uridine + Orthophosphate (R01877, EC 3.1.3.6). Catalysed by 5'/3'-nucleotidase: surE.
- Carbamate <=> Carbamoyl phosphate. ATP + Carbamate <=> ADP + Carbamoyl phosphate (R01395, EC 6.3.5.5). Catalysed by carbamoyl-phosphate synthase large subunit: carB; carbamoyl-phosphate synthase small subunit: carA.
- Phylloquinone <=> Phylloquinol. Phylloquinone + NADH + H+ <=> Phylloquinol + NAD+ (R03816, EC 1.6.5.2). Catalysed by NAD(P)H dehydrogenase (quinone): wrbA.
- Glutaminyl-tRNA <=> L-Glutamyl-tRNA(Gln). Glutaminyl-tRNA + L-Glutamate + Orthophosphate + ADP <=> L-Glutamyl-tRNA(Gln) + L-Glutamine + ATP + H2O (R03905, EC 6.3.5.7). Catalysed by aspartyl-tRNA(Asn)/glutamyl-tRNA(Gln) amidotransferase subunit A: gatA (FKQ52_08180); aspartyl-tRNA(Asn)/glutamyl-tRNA(Gln) amidotransferase subunit B: gatB (FKQ52_08150); aspartyl-tRNA(Asn)/glutamyl-tRNA(Gln) amidotransferase subunit C: gatC (FKQ52_08185).
- 3'-CMP <=> Cytidine. 3'-CMP + H2O <=> Cytidine + Orthophosphate (R02370, EC 3.1.3.6). Catalysed by 5'/3'-nucleotidase: surE.
- Se-Methyl-L-selenocysteine <=> Methaneselenol. Se-Methyl-L-selenocysteine + H2O <=> Pyruvate + Ammonia + Methaneselenol (R09366, EC 4.4.1.1). Catalysed by cystathionine gamma-lyase: FKQ52_06030.
- L-Selenocysteine <=> L-Selenocystathionine. O-Phosphorylhomoserine + L-Selenocysteine <=> L-Selenocystathionine + Orthophosphate (R04944, EC 2.5.1.48). Catalysed by cystathionine gamma-synthase: metB.
- L-Selenocystathionine <=> Selenohomocysteine. L-Selenocystathionine + H2O <=> Selenohomocysteine + Ammonia + Pyruvate (R04941, EC 4.4.1.13). Catalysed by cysteine-S-conjugate beta-lyase: metC.
- Selenohomocysteine <=> L-Selenomethionine. Selenohomocysteine + 5-Methyltetrahydropteroyltri-L-glutamate <=> L-Selenomethionine + Tetrahydropteroyltri-L-glutamate (R09365, EC 2.1.1.13, 2.1.1.14). Catalysed by 5-methyltetrahydrofolate--homocysteine methyltransferase: metH; 5-methyltetrahydropteroyltriglutamate--homocysteine methyltransferase: metE.
- L-Selenomethionine <=> Methaneselenol. L-Selenomethionine + H2O <=> Methaneselenol + Ammonia + 2-Oxobutanoate (R04770, EC 4.4.1.1). Catalysed by cystathionine gamma-lyase: FKQ52_06030.
- L-Selenocysteine <=> L-Selenocystathionine. O-Succinyl-L-homoserine + L-Selenocysteine <=> L-Selenocystathionine + Succinate (R04946, EC 2.5.1.48). Catalysed by cystathionine gamma-synthase: metB.
- Guanosine 3'-phosphate <=> Guanosine. Guanosine 3'-phosphate + H2O <=> Guanosine + Orthophosphate (R02148, EC 3.1.3.6). Catalysed by 5'/3'-nucleotidase: surE.
- trans-3-Chloroallyl aldehyde <=> trans-3-Chloro-2-propene-1-ol. trans-3-Chloro-2-propene-1-ol + NAD+ <=> trans-3-Chloroallyl aldehyde + NADH + H+ (R05233, EC 1.1.1.1). Catalysed by alcohol dehydrogenase, propanol-preferring: adhP.
- cis-3-Chloroallyl aldehyde <=> cis-3-Chloro-2-propene-1-ol. cis-3-Chloro-2-propene-1-ol + NAD+ <=> cis-3-Chloroallyl aldehyde + NADH + H+ (R05234, EC 1.1.1.1). Catalysed by alcohol dehydrogenase, propanol-preferring: adhP.
- Fluorene <=> Fluoren-9-ol. Fluorene + Oxygen + NADH + H+ <=> Fluoren-9-ol + NAD+ + H2O (R05422, EC 1.14.12.12, 1.14.12.-). Catalysed by naphthalene 1,2-dioxygenase ferredoxin component: FKQ52_07270.
- (R,R)-Tartaric acid <=> 2-Hydroxy-3-oxosuccinate. (R,R)-Tartaric acid + NAD+ <=> 2-Hydroxy-3-oxosuccinate + NADH + H+ (R06180, EC 1.1.1.93). Catalysed by tartrate dehydrogenase/decarboxylase / D-malate dehydrogenase: FKQ52_08530.
- Anthracene <=> Anthracene-cis-1,2-dihydrodiol. Anthracene + Oxygen + NADH + H+ <=> Anthracene-cis-1,2-dihydrodiol + NAD+ (R07704, EC 1.14.12.12). Catalysed by naphthalene 1,2-dioxygenase ferredoxin component: FKQ52_07270.
- gamma-L-Glutamyl-L-2-aminobutyrate <=> Ophthalmate. ATP + gamma-L-Glutamyl-L-2-aminobutyrate + Glycine <=> ADP + Orthophosphate + Ophthalmate (R10994, EC 6.3.2.3). Catalysed by glutathione synthase: gshB.
- Acyl-[acyl-carrier protein] <=> Acyl phosphate. Acyl-[acyl-carrier protein] + Orthophosphate <=> Acyl phosphate + Acyl-carrier protein (R12240, EC 2.3.1.274). Catalysed by phosphate acyltransferase: plsX (FKQ52_08910), plsX (FKQ52_11495).

[Other genes on the map]
- petA (FKQ52_12440): ubiquinol-cytochrome c reductase iron-sulfur subunit [K00411; EC 7.1.1.8]
- cydX (FKQ52_11675): cytochrome bd-I ubiquinol oxidase subunit X [K00424; EC 7.1.1.7]
- atpD (FKQ52_15720): F-type H+/Na+-transporting ATPase subunit beta [K02112; EC 7.1.2.2, 7.2.2.1]
- FKQ52_15725: F0F1 ATP synthase subunit gamma [K02115]
- ctaD (FKQ52_13905): cytochrome c oxidase subunit I [K02274; EC 7.1.1.9]
- coxB (FKQ52_10090): cytochrome c oxidase subunit II [K02275; EC 7.1.1.9]
- coxB (FKQ52_13910): cytochrome c oxidase subunit II [K02275; EC 7.1.1.9]
- mtgA (FKQ52_14375): peptidoglycan glycosyltransferase [K03814; EC 2.4.99.28]
- FKQ52_01635: PBP1A family penicillin-binding protein [K05366; EC 2.4.99.28, 3.4.16.4]
- mrdA (FKQ52_09775): penicillin-binding protein 2 [K05515; EC 3.4.16.4]
- FKQ52_05890: cytochrome c family protein [K08738]

[Modules complete in this genome]
- Valine/isoleucine biosynthesis, pyruvate => valine / 2-oxobutanoate => isoleucine (M00019)
- Cysteine biosynthesis, serine => cysteine (M00021)
- Shikimate pathway, phosphoenolpyruvate + erythrose-4P => chorismate (M00022)
- Tryptophan biosynthesis, chorismate => tryptophan (M00023)
- Histidine biosynthesis, PRPP => histidine (M00026)
- Ornithine biosynthesis, glutamate => ornithine (M00028)
- De novo purine biosynthesis, PRPP + glutamine => IMP (M00048)
- Leucine degradation, leucine => acetoacetate + acetyl-CoA (M00036)
- Histidine degradation, histidine => N-formiminoglutamate => glutamate (M00045)
- NADH:quinone oxidoreductase, prokaryotes (M00144)
- Succinate dehydrogenase, prokaryotes (M00149)
- Citrate cycle, first carbon oxidation, oxaloacetate => 2-oxoglutarate (M00010)
- Citrate cycle, second carbon oxidation, 2-oxoglutarate => oxaloacetate (M00011)
- Glyoxylate cycle (M00012)
- Glycolysis, core module involving three-carbon compounds (M00002)
- Gluconeogenesis, oxaloacetate => fructose-6P (M00003)
- Pentose phosphate pathway, non-oxidative phase, fructose-6P => ribose-5P (M00007)
- Entner-Doudoroff pathway, glucose-6P => glyceraldehyde-3P + pyruvate (M00008)
- Lysine biosynthesis, succinyl-DAP pathway, aspartate => lysine (M00016)
- Coenzyme A biosynthesis, pantothenate => CoA (M00120)
- C5 isoprenoid biosynthesis, non-mevalonate pathway (M00096)
- Cytochrome bc1 complex respiratory unit (M00151)
- Cytochrome c oxidase, prokaryotes (M00155)
- UDP-Glc biosynthesis, Glc => UDP-Glc (M00549)
- Isoleucine biosynthesis, threonine => 2-oxobutanoate => isoleucine (M00570)
- F-type ATPase, prokaryotes and chloroplasts (M00157)
- Leucine biosynthesis, 2-oxoisovalerate => 2-oxoisocaproate (M00432)
- Fatty acid biosynthesis, elongation (M00083)
- Arginine biosynthesis, ornithine => arginine (M00844)
- Lipoic acid biosynthesis, plants and bacteria, octanoyl-ACP => dihydrolipoyl-E2/H (M00881)
- Proline degradation, proline => glutamate (M00970)
- UDP-GlcNAc biosynthesis, prokaryotes, Fru-6P => UDP-GlcNAc (M00909)
- UDP-MurNAc biosynthesis, Fru-6P => UDP-MurNAc (M00995)
- PreQ1 biosynthesis, GTP => 7-Aminomethyl-7-deazaguanine (M00988)
- Methylcitrate cycle (M00982)
